The Consensus Genome-Scale Metabolic Model of Yeast (hongzhonglu/digital_cell_course): Porphyrin and chlorophyll metabolism
Organism: Saccharomyces cerevisiae S288C
13 reactions and 22 genes.

1. 5-aminolevulinate synthase (r_0081), EC 2.3.1.37
   H+ + L-glycine + succinyl-CoA => 5-aminolevulinate + CO2 + CoA  (mitochondrion)
   Genes: HEM1

2. porphobilinogen synthase (r_0935), EC 4.2.1.24
   2 5-aminolevulinate => H+ + 2 H2O + porphobilinogen  (cytoplasm)
   Genes: HEM2

3. hydroxymethylbilane synthase (r_0557), EC 2.5.1.61
   H2O + 4 porphobilinogen => 4 ammonium + preuroporphyrinogen  (cytoplasm)
   Genes: HEM3

4. uroporphyrinogen-III synthase (r_1083), EC 4.2.1.75
   preuroporphyrinogen => H2O + uroporphyrinogen III  (cytoplasm)
   Genes: HEM4

5. uroporphyrinogen decarboxylase (uroporphyrinogen III) (r_1081), EC 4.1.1.37
   4 H+ + uroporphyrinogen III => 4 CO2 + coproporphyrinogen III  (cytoplasm)
   Genes: HEM12

6. coproporphyrinogen oxidase (O2 required) (r_0304), EC 1.3.3.3
   coproporphyrinogen III + 2 H+ + oxygen => 2 CO2 + 2 H2O + protoporphyrinogen  (cytoplasm)
   Genes: HEM13

7. protoporphyrinogen oxidase (r_0942), EC 1.3.3.4
   3 oxygen + 2 protoporphyrinogen => 6 H2O + 2 protoporphyrin  (mitochondrion)
   Genes: HEM14

8. ferrochelatase (r_0436), EC 4.99.1.1
   iron(2+) + protoporphyrin => ferroheme b + 2 H+  (mitochondrion)
   Genes: HEM15

9. Heme O synthase (r_0531), EC 2.5.1.-
   farnesyl diphosphate + ferroheme b + H2O => diphosphate + heme o  (mitochondrion)
   Genes: COX10
   Evidence: PMID 11788607

10. heme O monooxygenase (r_0530), EC 1.18.1.6
   heme o + NADH + oxygen => H2O + heme a + NAD  (mitochondrion)
   Genes: COX15 or (ARH1 and YAH1)
   Evidence: PMID 11788607

11. Cytochrome c apocytochrome-c-lyase (r_4152), EC 4.4.1.17, 4.4.1.-
   Cytochrome c <=> ferroheme b + Apocytochrome c  (mitochondrion)
   Genes: CYC3 or CYT2
   Note: added after new annotation (PR #142) | MetaNetX ID curated (PR #220)

12. Fe(II):oxygen oxidoreductase; Fe2+:oxygen oxidoreductase (r_4217), EC 1.16.3.1
   4 H+ + 4 iron(2+) + oxygen <=> 2 H2O + 4 iron(3+)  (mitochondrion)
   Genes: YFH1
   Note: added after new annotation (PR #142)

13. Fe(II):NADP+ oxidoreductase (r_4275), EC 1.16.1.7
   NADPH [cytoplasm] + 2 iron(3+) [extracellular] <=> H+ [cytoplasm] + 2 iron(2+) [cytoplasm] + NADP(+) [cytoplasm]
   Genes: FRE8 or FRE2 or FRE1 or FRE4 or FRE7 or FRE3 or FRE5
   Note: added after new annotation (PR #142)